Thiamine metabolism in Ligilactobacillus salivarius
Subsystem of Lactobacillus salivarius strain BCRC 12574 (Tjmoutinho/Lactobacillus), a genome-scale metabolic model of Ligilactobacillus salivarius. It holds 6 reactions and 5 genes.
The model file names no subsystems; reactions are grouped by the subsystem or pathway that their identifiers have in BiGG, VMH, KEGG or MetaCyc, so a group may be only a fragment of its pathway.

reaction | equation | compartment | EC | gene rule | PMID
rxn00440_c: ATP:thiamine diphosphotransferase | ATP + Thiamin <=> AMP + TPP + H+ | cytosol | 2.7.6.2 | 1624__SBML_DOTpSBML_DOT__peg_._117 | -
rxn00438_c: ATP:thiamin-phosphate phosphotransferase | ATP + H+ + Thiamine phosphate <=> ADP + TPP | cytosol | 2.7.4.16 | 1624__SBML_DOTpSBML_DOT__peg_._1687 | -
rxn01537_c: Thiamin hydrolase | H2O + Thiamin => H+ + Toxopyrimidine + 4-Methyl-5--2-hydroxyethyl-thiazole | cytosol | 3.5.99.2 | 1624__SBML_DOTpSBML_DOT__peg_._975 | -
rxn02484_c: ATP:4-amino-5-hydroxymethyl-2-methylpyrimidine 5-phosphotransferase | ATP + Toxopyrimidine <=> ADP + H+ + 4-Amino-5-phosphomethyl-2-methylpyrimidine | cytosol | 2.7.1.49 | 1624__SBML_DOTpSBML_DOT__peg_._856 | -
rxn03108_c: ATP:4-amino-2-methyl-5-phosphomethylpyrimidine phosphotransferase | ATP + H+ + 4-Amino-5-phosphomethyl-2-methylpyrimidine <=> ADP + 4-Amino-2-methyl-5-diphosphomethylpyrimidine | cytosol | 2.7.4.7 | 1624__SBML_DOTpSBML_DOT__peg_._856 | -
rxn03909_c: 1-Deoxy-D-xylulose-5-phosphate pyruvate-lyase (carboxylating) | Pyruvate + H+ + Glyceraldehyde3-phosphate => CO2 + 1-deoxy-D-xylulose5-phosphate | cytosol | 2.2.1.7 | 1624__SBML_DOTpSBML_DOT__peg_._487 | -